Cardiolipin Biosynthesis CL(20:3(11Z,14Z,17Z)/20:5(5Z,8Z,11Z,14Z,17Z)/20:2(11Z,14Z)/22:5(4Z,7Z,10Z,13Z,16Z)) (SMP0251801)

Organism: Homo sapiens
Category: Metabolite Pathway / Metabolic

Reactions among these elements:
1. Dihydroxyacetone phosphate + NADH => Glycerol 3-phosphate + NAD; catalysed by Glycerol-3-phosphate dehydrogenase [NAD(+)], cytoplasmic (GPD1)

Proteins:
Glycerol-3-phosphate dehydrogenase [NAD(+)], cytoplasmic (GPD1, P21695); 1-Acyl-sn-glycerol-3-phosphate acyltransferase epsilon (AGPAT5, Q9NUQ2); Phosphatidate cytidylyltransferase 2 (CDS2, O95674); CDP-diacylglycerol--glycerol-3-phosphate 3-phosphatidyltransferase, mitochondrial (PGS1, Q32NB8); Phosphatidylglycerophosphatase and protein-tyrosine phosphatase 1 (PTPMT1, Q8WUK0); Cardiolipin synthase (CRLS1, Q9UJA2); Glycerol-3-phosphate acyltransferase

Genes in the diagram:
GPAM

Metabolites:
Coenzyme A; Cytidine monophosphate; Cytidine triphosphate; Dihydroxyacetone phosphate; Eicosapentaenoyl-CoA; Eicosatrienoyl-CoA; Glycerol 3-phosphate; Hydrogen Ion; NAD; NADH; PG(16:0/16:0); Phosphate; Pyrophosphate; Water

Description:
Cardiolipin (CL) is an important component of the inner mitochondrial membrane where it constitutes about 20% of the total lipid composition. It is essential for the optimal function of numerous enzymes that are involved in mitochondrial energy metabolism (Wikipedia). Cardiolipin biosynthesis occurs mainly in the mitochondria, but there also exists an alternative synthesis route for CDP-diacylglycerol that takes place in the endoplasmic reticulum. This second route may supplement this pathway. All membrane-localized enzymes are coloured dark green in the image. First, dihydroxyacetone phosphate (or glycerone phosphate) from glycolysis is used by the cytosolic enzyme glycerol-3-phosphate dehydrogenase [NAD(+)] to synthesize sn-glycerol 3-phosphate. Second, the mitochondrial outer membrane enzyme glycerol-3-phosphate acyltransferase esterifies an acyl-group to the sn-1 position of sn-glycerol 3-phosphate to form 1-acyl-sn-glycerol 3-phosphate (lysophosphatidic acid or LPA). Third, the enzyme 1-acyl-sn-glycerol-3-phosphate acyltransferase converts LPA into phosphatidic acid (PA or 1,2-diacyl-sn-glycerol 3-phosphate) by esterifying an acyl-group to the sn-2 position of the glycerol backbone. PA is then transferred to the inner mitochondrial membrane to continue cardiolipin synthesis. Fourth, magnesium-dependent phosphatidate cytidylyltransferase catalyzes the conversion of PA into CDP-diacylglycerol. Fifth, CDP-diacylglycerol--glycerol-3-phosphate 3-phosphatidyltransferase synthesizes phosphatidylglycerophosphate (PGP). Sixth, phosphatidylglycerophosphatase and protein-tyrosine phosphatase dephosphorylates PGP to form phosphatidylglycerol (PG). Last, cardiolipin synthase catalyzes the synthesis of cardiolipin by transferring a phosphatidyl group from a second CDP-diacylglycerol to PG. It requires a divalent metal cation cofactor.

References:
PMID 16678169, PMID 21173190, PMID 22409430, PMID 16460752, PMID 24549054, PMID 7772607, PMID 14702039, PMID 17974005